Pathway: Vancomycin resistance - Staphylococcus aureus subsp. aureus ST228/18341 (MRSA)
KEGG pathway saux01502
Organism: Staphylococcus aureus subsp. aureus ST228/18341 (MRSA) (Prokaryotes > Bacteria > Bacilli > Staphylococcus)
Genes are placed on KEGG's reference pathway by orthology. The organism may not use every step.
Class: Human Diseases > Drug resistance: antimicrobial

[Genes]
ddl (SAI6T6_1015320): D-alanine--D-alanine ligase [K01921; EC 6.3.2.4]
alr2 (SAI6T6_1010100): Alanine racemase 2 [K01775; EC 5.1.1.1]
alr1 (SAI6T6_1015200): Alanine racemase [K01775; EC 5.1.1.1]
SAI6T6_1000420: Putative uncharacterized protein [K01929; EC 6.3.2.10]
murF (SAI6T6_1015310): UDP-N-acetylmuramoyl-tripeptide--D-alanyl-D-alanine ligase [K01929; EC 6.3.2.10]
mraY (SAI6T6_1008360): Phospho-N-acetylmuramoyl-pentapeptide-transferase [K01000; EC 2.7.8.13]
murG (SAI6T6_1010230): UDP-N-acetylglucosamine--N-acetylmuramyl-(pentapeptide) pyrophosphoryl-undecaprenol N-acetylglucosamine transferase [K02563; EC 2.4.1.227]
